Carnitine shuttle in Mus musculus
Subsystem of RAW264_7_v2 (chebaleksandr/MACROPHAGE_BI_2018), a genome-scale metabolic model of Mus musculus. It holds 52 reactions and 6 genes.

- arachidyl coenzyme A + L-Carnitine → arachidyl carnitine + CoA in the cytoplasm. Carnitine transferase, encoded by (Cpt1b) or (Cpt1a) or (Cpt1b) or (Cpt1b) or (Cpt1b) or (Cpt1c).
- arachidyl carnitine [cytoplasm] → arachidyl carnitine [mitochondrion]. Transport into the mitochondria (carnitine), encoded by Slc25a20.
- arachidyl carnitine + CoA → arachidyl coenzyme A + L-Carnitine in the mitochondrion. Carnitine transferase, encoded by Cpt2.
- CoA + propionyl-carnitine ⇌ L-Carnitine + Propanoyl-CoA in the mitochondrion. Carnitine O-aceyltransferase, mitochondrial, encoded by Crat.
- L-Carnitine + Palmitoyl-CoA (n-C16:0CoA) → CoA + L-Palmitoylcarnitine in the cytoplasm. Carnitine O-palmitoyltransferase (EC 2.3.1.21), encoded by (Cpt1c) or (Cpt1b) or (Cpt1a) or (Cpt1b) or (Cpt1b) or (Cpt1b).
- L-Palmitoylcarnitine [cytoplasm] → L-Palmitoylcarnitine [mitochondrion]. C160 transport into the mitochondria, encoded by Slc25a20.
- CoA + L-Palmitoylcarnitine → L-Carnitine + Palmitoyl-CoA (n-C16:0CoA) in the mitochondrion. C160 transport into the mitochondria (EC 2.3.1.21), encoded by Cpt2.
- L-Carnitine + Hexadecenoyl-CoA (n-C16:1CoA) → CoA + Hexadecenoyl carnitine in the cytoplasm. Carnitine O-palmitoyltransferase, encoded by (Cpt1b) or (Cpt1b) or (Cpt1b) or (Cpt1c) or (Cpt1a) or (Cpt1b).
- Hexadecenoyl carnitine [cytoplasm] → Hexadecenoyl carnitine [mitochondrion]. C161 transport into the mitochondria, encoded by Slc25a20.
- CoA + Hexadecenoyl carnitine → L-Carnitine + Hexadecenoyl-CoA (n-C16:1CoA) in the mitochondrion. C161 transport into the mitochondria, encoded by Cpt2.
- L-Carnitine + trans-Hexadec-2-enoyl-CoA → CoA + trans-Hexadec-2-enoyl carnitine in the cytoplasm. Carnitine O-palmitoyltransferase, encoded by (Cpt1c) or (Cpt1b) or (Cpt1b) or (Cpt1b) or (Cpt1a) or (Cpt1b).
- trans-Hexadec-2-enoyl carnitine [cytoplasm] → trans-Hexadec-2-enoyl carnitine [mitochondrion]. C161 transport into the mitochondria, encoded by Slc25a20.
- CoA + trans-Hexadec-2-enoyl carnitine → L-Carnitine + trans-Hexadec-2-enoyl-CoA in the mitochondrion. C161 transport into the mitochondria, encoded by Cpt2.
- L-Carnitine + Stearoyl-CoA (n-C18:0CoA) → CoA + stearoylcarnitine in the cytoplasm. Carnitine O-stearoyl transferase, encoded by (Cpt1b) or (Cpt1b) or (Cpt1c) or (Cpt1b) or (Cpt1a) or (Cpt1b).
- stearoylcarnitine [cytoplasm] → stearoylcarnitine [mitochondrion]. C180 transport into the mitochondria, encoded by Slc25a20.
- CoA + stearoylcarnitine → L-Carnitine + Stearoyl-CoA (n-C18:0CoA) in the mitochondrion. Carnitine O-stearoyl transferase, encoded by Cpt2.
- L-Carnitine + Octadecenoyl-CoA (n-C18:1CoA) → CoA + octadecenoyl carnitine in the cytoplasm. Carnitine octadecenoyl transferase, encoded by (Cpt1c) or (Cpt1b) or (Cpt1a) or (Cpt1b) or (Cpt1b) or (Cpt1b).
- octadecenoyl carnitine [cytoplasm] → octadecenoyl carnitine [mitochondrion]. C181 transport into the mitochondria, encoded by Slc25a20.
- CoA + octadecenoyl carnitine → L-Carnitine + Octadecenoyl-CoA (n-C18:1CoA) in the mitochondrion. Carnitine octadecenoyl transferase, encoded by Cpt2.
- C20:4-CoA + L-Carnitine → C20:4 carnitine + CoA in the cytoplasm. Carnitine C20:4 transferase, encoded by (Cpt1a) or (Cpt1b) or (Cpt1b) or (Cpt1b) or (Cpt1b) or (Cpt1c).
- C20:4 carnitine [cytoplasm] → C20:4 carnitine [mitochondrion]. Arachidonic acid transport into the mitochondria, no gene assigned.
- C20:4 carnitine + CoA → C20:4-CoA + L-Carnitine in the mitochondrion. Arachidonic acid transport into the mitochondria, encoded by Cpt2.
- cervonyl coenzyme A + L-Carnitine → cervonyl carnitine + CoA in the cytoplasm. Carnitine C22:6 transferase, encoded by (Cpt1c) or (Cpt1b) or (Cpt1a) or (Cpt1b) or (Cpt1b) or (Cpt1b).
- cervonyl carnitine [cytoplasm] → cervonyl carnitine [mitochondrion]. C226 transport into the mitochondria, no gene assigned.
- cervonyl carnitine + CoA → cervonyl coenzyme A + L-Carnitine in the mitochondrion. C226 transport into the mitochondria, encoded by Cpt2.
- L-Carnitine + Propanoyl-CoA ⇌ CoA + propionyl-carnitine in the peroxisome. Carnitine O-aceyltransferase, peroxisomal, encoded by Crat.
- Acetyl-CoA + L-Carnitine ⇌ O-Acetylcarnitine + CoA in the cytoplasm. Carnitine O acetyltransferase (EC 2.3.1.7), no gene assigned.
- L-Carnitine + docosa-4;7;10;13;16-pentaenoyl coenzyme A → CoA + docosa-4;7;10;13;16-pentaenoyl carnitine in the cytoplasm. Carnitine O-palmitoyltransferase, encoded by (Cpt1b) or (Cpt1b) or (Cpt1b) or (Cpt1c) or (Cpt1a) or (Cpt1b).
- docosa-4;7;10;13;16-pentaenoyl carnitine [cytoplasm] → docosa-4;7;10;13;16-pentaenoyl carnitine [mitochondrion]. Transport into the mitochondria (carnitine), encoded by Slc25a20.
- CoA + docosa-4;7;10;13;16-pentaenoyl carnitine → L-Carnitine + docosa-4;7;10;13;16-pentaenoyl coenzyme A in the mitochondrion. Carnitine transferase, encoded by Cpt2.
- L-Carnitine + trans-Octadec-2-enoyl-CoA → CoA + Elaidic carnitine in the cytoplasm. Carnitine O-palmitoyltransferase, encoded by (Cpt1b) or (Cpt1b) or (Cpt1b) or (Cpt1c) or (Cpt1a) or (Cpt1b).
- Elaidic carnitine [cytoplasm] → Elaidic carnitine [mitochondrion]. Transport into the mitochondria (carnitine), encoded by Slc25a20.
- CoA + Elaidic carnitine → L-Carnitine + trans-Octadec-2-enoyl-CoA in the mitochondrion. Carnitine transferase, encoded by Cpt2.
- L-Carnitine + linoelaidyl coenzyme A → CoA + Linoelaidyl carnitine in the cytoplasm. Carnitine O-palmitoyltransferase, encoded by (Cpt1b) or (Cpt1b) or (Cpt1b) or (Cpt1c) or (Cpt1a) or (Cpt1b).
- Linoelaidyl carnitine [cytoplasm] → Linoelaidyl carnitine [mitochondrion]. Transport into the mitochondria (carnitine), encoded by Slc25a20.
- CoA + Linoelaidyl carnitine → L-Carnitine + linoelaidyl coenzyme A in the mitochondrion. Carnitine transferase, encoded by Cpt2.
- propionyl-carnitine [cytoplasm] → propionyl-carnitine [mitochondrion]. Transport into the mitochondria from cytosol (carnitine), no gene assigned.
- R total 2 coenzyme A + L-Carnitine → R total 2 carnitine + CoA in the cytoplasm. Carnitine fatty-acyl transferase, encoded by (Cpt1b) or (Cpt1b) or (Cpt1b) or (Cpt1a) or (Cpt1c) or (Cpt1b).
- R total 2 carnitine [cytoplasm] → R total 2 carnitine [mitochondrion]. R group transport into the mitochondria, encoded by Slc25a20.
- R total 2 carnitine + CoA → R total 2 coenzyme A + L-Carnitine in the mitochondrion. R group transport into the mitochondria, encoded by Cpt2.
- R total 3 Coenzyme A + L-Carnitine → R total 3 carnitine + CoA in the cytoplasm. Carnitine fatty-acyl transferase, encoded by (Cpt1b) or (Cpt1b) or (Cpt1b) or (Cpt1a) or (Cpt1c) or (Cpt1b).
- R total 3 carnitine [cytoplasm] → R total 3 carnitine [mitochondrion]. R group transport into the mitochondria, encoded by Slc25a20.
- R total 3 carnitine + CoA → R total 3 Coenzyme A + L-Carnitine in the mitochondrion. R group transport into the mitochondria, encoded by Cpt2.
- R total Coenzyme A + L-Carnitine → R total carnitine + CoA in the cytoplasm. Carnitine fatty-acyl transferase, encoded by (Cpt1b) or (Cpt1b) or (Cpt1b) or (Cpt1a) or (Cpt1c) or (Cpt1b).
- R total carnitine [cytoplasm] → R total carnitine [mitochondrion]. R group transport into the mitochondria, encoded by Slc25a20.
- R total carnitine + CoA → R total Coenzyme A + L-Carnitine in the mitochondrion. R group transport into the mitochondria, encoded by Cpt2.
- L-Carnitine + Tetradecanoyl-CoA (n-C14:0CoA) → CoA + tetradecanoyl carnitine in the cytoplasm. Carnitine O-palmitoyltransferase, encoded by (Cpt1b) or (Cpt1b) or (Cpt1a) or (Cpt1b) or (Cpt1c) or (Cpt1b).
- tetradecanoyl carnitine [cytoplasm] → tetradecanoyl carnitine [mitochondrion]. Transport into the mitochondria (carnitine), encoded by Slc25a20.
- CoA + tetradecanoyl carnitine → L-Carnitine + Tetradecanoyl-CoA (n-C14:0CoA) in the mitochondrion. Carnitine transferase, encoded by Cpt2.
- L-Carnitine + vaccenyl coenzyme A → CoA + Vaccenyl carnitine in the cytoplasm. Carnitine O-palmitoyltransferase, encoded by (Cpt1b) or (Cpt1b) or (Cpt1b) or (Cpt1c) or (Cpt1a) or (Cpt1b).
- Vaccenyl carnitine [cytoplasm] → Vaccenyl carnitine [mitochondrion]. Transport into the mitochondria (carnitine), encoded by Slc25a20.
- CoA + Vaccenyl carnitine → L-Carnitine + vaccenyl coenzyme A in the mitochondrion. Carnitine transferase, encoded by Cpt2.